One subsystem of Path2Models BMID000000140428, a genome-scale metabolic model of Brucella melitensis biotype 1 (strain 16M / ATCC 23456 / NCTC 10094): 8 reactions and 20 genes.
The model assigns no subsystems; reactions are grouped by the KEGG pathway of their KEGG reaction, so a group may be only a fragment of its pathway. Arrows are two-way because the pipeline did not curate directions.

- H(+) + ADP + glycerone phosphate ⇌ ATP + glycerone in the intracellular. ATP:glycerone phosphotransferase (EC 2.7.1.29), encoded by BME_RS01975 [BMEI0396] or dhaL [BMEI0397] or BME_RS15965 [BMEI0398] or dhaL [BMEI0399]. KEGG R01011.
- H2O + D-glyceraldehyde + NAD(+) ⇌ 2 H(+) + NADH(2-) + D-glycerate in the intracellular. D-Glyceraldehyde:NAD+ oxidoreductase (EC 1.2.1.3), encoded by BME_RS08645 [BMEI1740] or adh [BMEI1747] or BMEII0124 or BME_RS10790 [BMEII0125] or BMEII0141 or BMEII0142 or BMEII0242 or BME_RS11575 [BMEII0282] or amaB [BMEII0388] or BME_RS13170 [BMEII0608]. KEGG R01752.
- a 1,2-diacylglycerol-3-phosphate + CoA ⇌ 1-acyl-sn-glycerol 3-phosphate + acyl-CoA in the intracellular. acyl-CoA:1-acyl-sn-glycerol-3-phosphate 2-O-acyltransferase (EC 2.3.1.51), encoded by BME_RS00335 [BMEI0075] or olsA [BMEI1977]. KEGG R02241.
- CoA + 1-acyl-sn-glycerol 3-phosphate ⇌ acyl-CoA + sn-glycerol 3-phosphate(2-) in the intracellular. acyl-CoA:sn-glycerol-3-phosphate 1-O-acyltransferase (EC 2.3.1.15), encoded by plsX [BMEI1181] or plsY [BMEII0668]. KEGG R00851.
- H(+) + sn-glycerol 3-phosphate(2-) + ADP ⇌ ATP + alditol in the intracellular. ATP:glycerol 3-phosphotransferase (EC 2.7.1.30), encoded by BMEII0823 or glpK [BMEII0824]. KEGG R00847.
- H2O + sn-glycerol 3-phosphate(2-) ⇌ alditol + phosphate in the intracellular. sn-glycerol-3-phosphate phosphohydrolase (EC 3.1.3.21), encoded by BMEII0823 or glpK [BMEII0824]. KEGG R00841.
- H(+) + a 1,2-diacylglycerol-3-phosphate + ADP ⇌ ATP + 1,2-diacyl-sn-glycerol in the intracellular. ATP:1,2-diacylglycerol 3-phosphotransferase (EC 2.7.1.107), encoded by BME_RS04835 [BMEI0970]. KEGG R02240.
- 1,2-diacyl-sn-glycerol + phosphate ⇌ a 1,2-diacylglycerol-3-phosphate + H2O in the intracellular. 1,2-diacyl-sn-glycerol 3-phosphate phosphohydrolase (EC 3.1.3.4, 3.1.3.81), encoded by BME_RS04835 [BMEI0970]. KEGG R02239.

Genes: BME_RS00335, olsA, plsX, plsY, BME_RS01975, dhaL, BME_RS15965, BMEII0823, glpK, BME_RS08645, adh, BMEII0124, BME_RS10790, BMEII0141, BMEII0142, BMEII0242, BME_RS11575, amaB, BME_RS13170, BME_RS04835

Subsystem: Glycerolipid metabolism